Butanoate metabolism in Lactobacillus sp. HMSC068B07
Subsystem of Lactobacillus sp. HMSC068B07 (Tjmoutinho/Lactobacillus), a genome-scale metabolic model of Lactobacillus sp. HMSC068B07. It holds 3 reactions and 3 genes.
The model file names no subsystems; reactions are grouped by the subsystem or pathway that their identifiers have in BiGG, VMH, KEGG or MetaCyc, so a group may be only a fragment of its pathway.

- ACTN <-> (S)-Acetoin in the cytosol. (R)-Acetoin racemase (EC 5.1.2.4), encoded by 1715120_._3_._peg_._728.
- NADH + H+ + Butanal <-> NAD + n-Butanol in the cytosol. rxn02527 (EC 1.1.1.-), encoded by 1715120_._3_._peg_._1480.
- ATP + CoA + Acetoacetate -> PPi + AMP + H+ + Acetoacetyl-CoA in the cytosol. Acetoacetate:CoA ligase (AMP-forming) (EC 6.2.1.16), encoded by 1715120_._3_._peg_._389.